One subsystem of all_models_refined (auz107/DS_Lab), a genome-scale metabolic model of Scheffersomyces stipitis: 3 reactions and 12 genes.

1. 3-Sulfino-L-alanine carboxy-lyase
   3-Sulfino-L-alanine_C3H7NO4S => CO2_CO2 + Hypotaurine_C2H7NO2S
   Genes: PICST_40180 or PICST_55334 or PICST_87778

2. hypotaurine:NAD+ oxidoreductase
   H2O_H2O + NAD+_C21H28N7O14P2 + Hypotaurine_C2H7NO2S => NADH_C21H29N7O14P2 + H+_H + Taurine_C2H7NO3S

3. Taurine, 2-oxoglutarate:O2 oxidoreductase (sulfite-forming)
   2-Oxoglutarate_C5H6O5 + Oxygen_O2 + Taurine_C2H7NO3S => CO2_CO2 + Succinate_C4H6O4 + Sulfite_H2SO3 + Aminoacetaldehyde_C2H5NO
   Genes: PICST_28893 or PICST_29419 or PICST_30111 or PICST_33987 or PICST_34605 or PICST_39554 or PICST_43041 or PICST_51444 or PICST_53191

Genes: PICST_28893, PICST_29419, PICST_30111, PICST_33987, PICST_34605, PICST_39554, PICST_43041, PICST_51444, PICST_53191, PICST_40180, PICST_55334, PICST_87778

Subsystem: Taurine and hypotaurine metabolism